One subsystem of iTSA525 (Wheaties91/ctherm_tsacch_coculture), a genome-scale metabolic model of an organism or community that the file does not name: 6 reactions and 5 genes.

- H2O + 3-Methyl-2-oxobutanoate + 5,10-Methylenetetrahydrofolate => 5,6,7,8-Tetrahydrofolate + 2-Dehydropantoate in the cytoplasm. 3-methyl-2-oxobutanoatehydroxymethyltransferase (EC 2.1.2.11), encoded by 3__methyl__2__oxobutanoate_hydroxymethyltransferase.
- ATP + (R)-Pantothenate => H+ + ADP + D-4'-Phosphopantothenate in the cytoplasm. pantothenate kinase (EC 2.7.1.33), encoded by putative_transcriptional_acitvator,_Baf_family.
- ATP + L-Cysteine + D-4'-Phosphopantothenate => H+ + Diphosphate + AMP + N-((R)-4-Phosphopantothenoyl)-L-cysteine in the cytoplasm. phosphopantothenate-cysteineligase (EC 6.3.2.5), encoded by phosphopantothenoylcysteine_decarboxylase/phosphopantothenate/cysteine_ligase.
- H+ + N-((R)-4-Phosphopantothenoyl)-L-cysteine => CO2 + Pantetheine 4'-phosphate in the cytoplasm. phosphopantothenoylcysteinedecarboxylase (EC 4.1.1.36), encoded by phosphopantothenoylcysteine_decarboxylase/phosphopantothenate/cysteine_ligase.
- H+ + ATP + Pantetheine 4'-phosphate => Diphosphate + Dephospho-CoA in the cytoplasm. pantetheine-phosphateadenylyltransferase (EC 2.7.7.3), encoded by Phosphopantetheine_adenylyltransferase.
- ATP + Dephospho-CoA => H+ + CoA + ADP in the cytoplasm. dephospho-CoAkinase (EC 2.7.1.24), encoded by Dephospho__CoA_kinase.

Genes: Dephospho__CoA_kinase, 3__methyl__2__oxobutanoate_hydroxymethyltransferase, putative_transcriptional_acitvator,_Baf_family, phosphopantothenoylcysteine_decarboxylase/phosphopantothenate/cysteine_ligase, Phosphopantetheine_adenylyltransferase

Subsystem: Pantothenate and CoA biosynthesis